One subsystem of BiGGr 562_45680, a genome-scale metabolic model of Escherichia coli (genome 562.45680): 5 reactions and 5 genes.
The model file names no subsystems; reactions are grouped by the subsystem or pathway that their identifiers have in BiGG, VMH, KEGG or MetaCyc, so a group may be only a fragment of its pathway.

- N-acetyl-D-glucosamine + ATP(4-) -> N-acetyl-D-glucosamine 6-phosphate(2-) + ADP(3-) + hydron in the cytosol. N-acetylglucosamine kinase (EC 2.7.1.59), encoded by GJBCPOIP_04136. Rhea 17417.
- L-alanyl-D-glutamate(1-) <-> L-alanyl-L-glutamate(1-) in the cytosol. L-alanyl-gamma-glutamate epimerase (EC 5.1.1.20), encoded by GJBCPOIP_03946. Rhea 28394.
- L-alanyl-L-glutamate(1-) + H2O -> L-alanine + L-glutamate(1-) in the cytosol. L-alanyl-gamma-L-glutamate peptidase (EC 3.4.13.18), encoded by GJBCPOIP_00409. Rhea 29335.
- 1,6-anhydro-N-acetyl-beta-muramate + ATP(4-) + H2O -> N-acetyl-beta-muramate 6-phosphate + ADP(3-) + hydron in the cytosol. 1,6-anhydrous-N-Acetylmuramate kinase, encoded by GJBCPOIP_03579.
- D-alanyl-D-alanine zwitterion + H2O -> 2 D-alanine in the cytosol. D-alanine-D-alanine dipeptidase (EC 3.4.13.22), encoded by GJBCPOIP_03758. Rhea 20661.

Genes: GJBCPOIP_04136, GJBCPOIP_03946, GJBCPOIP_00409, GJBCPOIP_03579, GJBCPOIP_03758

Subsystem: Murein Recycling